Thiamine metabolism in Eubacterium eligens (strain ATCC 27750 / VPI C15-48)
Subsystem of Path2Models BMID000000141288, a genome-scale metabolic model of Eubacterium eligens (strain ATCC 27750 / VPI C15-48). It holds 13 reactions and 18 genes.
The model assigns no subsystems; reactions are grouped by the KEGG pathway of their KEGG reaction, so a group may be only a fragment of its pathway. Arrows are two-way because the pipeline did not curate directions.

1. ATP:thiamine-diphosphate phosphotransferase, EC 2.7.4.15, 2.7.6.2
   Thiamin triphosphate + ADP ⇌ ATP + Thiamine diphosphate  (intracellular)
   Genes: EUBELI_RS04430 [EUBELI_00919]

2. ATP:thiamine diphosphotransferase, EC 2.7.6.2
   H(+) + AMP + Thiamine diphosphate ⇌ ATP + Thiamine  (intracellular)
   Genes: EUBELI_RS04430 [EUBELI_00919]

3. Thiamin-triphosphate phosphohydrolase, EC 3.6.1.28
   Thiamin triphosphate + H2O ⇌ H(+) + Thiamine diphosphate + phosphate  (intracellular)
   Genes: EUBELI_RS04430 [EUBELI_00919]

4. ATP:thiamin-phosphate phosphotransferase, EC 2.7.4.16
   ATP + thiamine(1+) monophosphate(2-) ⇌ ADP + Thiamine diphosphate  (intracellular)

5. L-cysteine:[ThiI] sulfurtransferase, EC 2.8.1.7
   L-cysteine zwitterion + [Enzyme]-cysteine ⇌ L-alanine zwitterion + [Enzyme]-S-sulfanylcysteine  (intracellular)
   Genes: EUBELI_RS05625 [EUBELI_01161] or EUBELI_RS05785 [EUBELI_01194] or EUBELI_RS10970 [EUBELI_20129] or EUBELI_RS12045 [EUBELI_20369]

6. R07461
   [Enzyme]-S-sulfanylcysteine + C15813 ⇌ C15814  (intracellular)
   Genes: thiI [EUBELI_01160]

7. ATP:4-amino-2-methyl-5-phosphomethylpyrimidine phosphotransferase, EC 2.7.4.7
   2-Methyl-4-amino-5-hydroxymethylpyrimidine diphosphate + ADP ⇌ ATP + 4-amino-2-methyl-5-phosphonatomethylpyrimidine(2-)  (intracellular)
   Genes: thiD [EUBELI_01399] or MetaCyc_GH1N_1399_MONOMER

8. ATP:4-amino-5-hydroxymethyl-2-methylpyrimidine 5-phosphotransferase, EC 2.7.1.49
   H(+) + ADP + 4-amino-2-methyl-5-phosphonatomethylpyrimidine(2-) ⇌ ATP + 4-amino-5-hydroxymethyl-2-methylpyrimidine  (intracellular)
   Genes: thiD [EUBELI_01399] or MetaCyc_GH1N_2117_MONOMER or MetaCyc_GH1N_1399_MONOMER

9. R03472
   4-amino-5-hydroxymethyl-2-methylpyrimidine ⇌ 5-amino-1-(5-phosphonato-D-ribosyl)imidazol-3-ium  (intracellular)
   Genes: thiC [EUBELI_00711]

10. 2-methyl-4-amino-5-hydroxymethylpyrimidine-diphosphate:4-methyl-5-(2-phosphoethyl)-thiazole 2-methyl-4-aminopyridine-5-methenyltransferase, EC 2.5.1.3
   H(+) + 2-Methyl-4-amino-5-hydroxymethylpyrimidine diphosphate + 4-methyl-5-(2-phosphonatooxyethyl)thiazole(2-) ⇌ diphosphate(3-) + thiamine(1+) monophosphate(2-)  (intracellular)
   Genes: EUBELI_RS02310 [EUBELI_00479] or thiE [EUBELI_20367] or MetaCyc_GH1N_2434_MONOMER or MetaCyc_GH1N_479_MONOMER

11. 1-Deoxy-D-xylulose-5-phosphate pyruvate-lyase (carboxylating), EC 2.2.1.7
   H(+) + pyruvate + D-glyceraldehyde 3-phosphate ⇌ CO(2) + 1-deoxy-D-xylulose 5-phosphate(2-)  (intracellular)
   Genes: EUBELI_RS02590 [EUBELI_00536] or dxs [EUBELI_01084] or MetaCyc_GH1N_536_MONOMER or MetaCyc_GH1N_1084_MONOMER

12. ATP:4-methyl-5-(2-hydroxyethyl)-thiazole 2-phosphotransferase, EC 2.7.1.50
   H(+) + ADP + 4-methyl-5-(2-phosphonatooxyethyl)thiazole(2-) ⇌ ATP + 5-(2-hydroxyethyl)-4-methylthiazole  (intracellular)
   Genes: MetaCyc_GH1N_2434_MONOMER

13. 2-(2-carboxy-4-methylthiazol-5-yl)ethyl phosphate isomerase, EC 5.3.99.10
   2-(2-carboxy-4-methylthiazol-5-yl)ethyl phosphate ⇌ (R,Z)- 2-(2-carboxy-4-methylthiazol-5(2H)-ylidene)ethyl phosphate  (intracellular)